AAA027L06 (joshamilton/Hamilton_acI_2017): Citrate cycle (TCA cycle)
Organism: an organism or community that the file does not name
10 reactions and 8 genes.
The model file names no subsystems; reactions are grouped by the subsystem or pathway that their identifiers have in BiGG, VMH, KEGG or MetaCyc, so a group may be only a fragment of its pathway.

- Isocitrate <=> Oxalosuccinate in the cytosol. Isocitrate:NADP+ oxidoreductase (decarboxylating) (EC 1.1.1.42), encoded by AAA027L06_CDS_1797.
- Oxalosuccinate => 2-Oxoglutarate in the cytosol. Oxalosuccinate:NADP+ oxidoreductase (decarboxylating) (EC 1.1.1.42, 4.1.1.-), encoded by AAA027L06_CDS_1797.
- 2-Oxoglutarate + TPP => 3-Carboxy-1-hydroxypropyl-ThPP in the cytosol. 2-Oxoglutarate:Thiamin diphosphate 2-oxidoreductase(decarboxylating (EC 1.2.4.2), encoded by AAA027L06_CDS_2272 or AAA027L06_CDS_2292.
- Lipoamide + 3-Carboxy-1-hydroxypropyl-ThPP <=> TPP + S-Succinyldihydrolipoamide in the cytosol. 3-Carboxy-1-hydroxypropyl-ThPP:lipoamde (EC 1.2.4.2), encoded by AAA027L06_CDS_2272 or AAA027L06_CDS_2292.
- Succinyl-CoA + Dihydrolipoamide <=> S-Succinyldihydrolipoamide in the cytosol. succinyl-CoA:enzyme N6-(dihydrolipoyl)lysine S-succinyltransferase (EC 2.3.1.61), encoded by AAA027L06_CDS_2292.
- L-Malate <=> Oxaloacetate in the cytosol. (S)-malate:NAD+ oxidoreductase (EC 1.1.1.299, 1.1.1.37), encoded by AAA027L06_CDS_1796.
- Isocitrate <=> cis-Aconitate in the cytosol. isocitrate hydro-lyase (EC 4.2.1.3), encoded by unknown gene and AAA027L06_CDS_2051.
- Citrate <=> cis-Aconitate in the cytosol. citrate hydro-lyase (EC 4.2.1.3, 4.2.1.4), encoded by unknown gene and AAA027L06_CDS_2051.
- L-Malate <=> Fumarate in the cytosol. (S)-Malate hydro-lyase (EC 4.2.1.2), encoded by AAA027L06_CDS_2319.
- Succinate <=> Succinyl-CoA in the cytosol. Succinate:CoA ligase (ADP-forming) (EC 6.2.1.5), encoded by AAA027L06_CDS_1791 and AAA027L06_CDS_1792.